Benzoate degradation in Corallococcus coralloides DSM 2259
Subsystem of KBase model GCF_000255295.1, a genome-scale metabolic model of Corallococcus coralloides DSM 2259. It holds 3 reactions and 7 genes.
The model file names no subsystems; reactions are grouped by the subsystem or pathway that their identifiers have in BiGG, VMH, KEGG or MetaCyc, so a group may be only a fragment of its pathway.

- NADP + (S)-3-Hydroxybutyryl-CoA <-> NADPH + H+ + Acetoacetyl-CoA in the cytosol. (S)-3-Hydroxybutanoyl-CoA:NADP+ oxidoreductase (EC 1.1.1.157), encoded by COCOR_RS20935 and COCOR_RS33990. KEGG R01976.
- H+ + 4-Carboxymuconolactone -> CO2 + 3-oxoadipate-enol-lactone in the cytosol. 4-Carboxymuconolactone carboxy-lyase (EC 4.1.1.44), encoded by COCOR_RS17895. KEGG R03470.
- H2O + 3-oxoadipate-enol-lactone -> H+ + 3-Oxoadipate in the cytosol. 4-Carboxymethylbut-3-en-4-olide enol-lactonohydrolase (EC 3.1.1.24), encoded by COCOR_RS05325 and COCOR_RS07080 and COCOR_RS19815 and COCOR_RS00845. KEGG R02991.